Oxidoreduction of electron transfer metabolites in an organism or community that the file does not name
Subsystem of SRR9219891.asm1 (Gibbons-Lab/2021_microbiome_course_data), a genome-scale metabolic model of an organism or community that the file does not name. It holds 3 reactions and 5 genes.
The model file names no subsystems; reactions are grouped by the subsystem or pathway that their identifiers have in BiGG, VMH, KEGG or MetaCyc, so a group may be only a fragment of its pathway.

reaction | equation | compartment | EC | gene rule | PMID
FORMATE-DEHYDROGENASE-NADP+-RXN | Formate + NADP+ → CO2 + NADPH | cytosol | - | k141_111_48 or k141_96_15 | -
NADH dehydrogenase (ubiquinone-8 & 3.5 protons) | 4.5 H+ [cytosol] + NADH [cytosol] + Ubiquinone-8 [cytosol] → 3.5 H+ [extracellular space] + NAD+ [cytosol] + Ubiquinol-8 [cytosol] | several | 1.6.5.3 | k141_60_49 | -
Succinyl-coA reductase (NADPH) | H+ + NADPH + Succinyl-CoA ⇌ CoA + NADP+ + Succinic semialdehyde | cytosol | 1.2.1.76 | k141_40_191 or k141_70_29 | -

Genes: k141_111_48, k141_96_15, k141_60_49, k141_40_191, k141_70_29